blankName (saracardoso/Metabolic_Models): Terpenoid backbone biosynthesis
Organism: Homo sapiens
10 reactions and 8 genes.

- acetoacetyl-CoA + acetyl-CoA + H2O → CoA + H+ + HMG-CoA in the mitochondria. MAR01573 (EC 2.3.3.10), encoded by HMGCS2. PMID 11479731, 11087424, 11108725, 1358203, 7893153. KEGG R01978; MetaNetX MNXR100660, MNXR107257.
- farnesyl-PP + 7 isopentenyl-pPP → all-trans-decaprenyl-diphosphate + 7 PPi in the cytosol. MAR06901 (EC 2.5.1.91), encoded by PDSS1 or PDSS2. KEGG R09249; MetaNetX MNXR97778.
- 4-hydroxybenzoate + all-trans-decaprenyl-diphosphate → 3-decaprenyl-4-hydroxybenzoate + PPi in the mitochondria. MAR06903 (EC 2.5.1.39), encoded by COQ2. KEGG R07273; MetaNetX MNXR110956.
- 3-decaprenyl-4-hydroxybenzoate + H+ + NADPH + O2 → 3,4-dihydroxy-5-all-trans-decaprenylbenzoate + H2O + NADP+ in the mitochondria. MAR06904 (EC 1.14.13.-), encoded by COQ6.
- 3,4-dihydroxy-5-all-trans-decaprenylbenzoate + SAM → 3-methoxy-4-hydroxy-5-all-trans-decaprenylbenzoate + H+ + SAH in the mitochondria. MAR06905 (EC 2.1.1.114), encoded by COQ3.
- 3-methoxy-4-hydroxy-5-all-trans-decaprenylbenzoate + H+ → 2-methoxy-6-(all-trans-decaprenyl)phenol + CO2 in the mitochondria. MAR06906 (EC 4.1.1.-), no gene assigned.
- 2-methoxy-6-(all-trans-decaprenyl)phenol + H+ + NADPH + O2 → 2-methoxy-6-all trans-decaprenyl-2-methoxy-1,4-benzoquinol + H2O + NADP+ in the mitochondria. MAR06907 (EC 1.14.13.-), encoded by COQ6.
- 2-methoxy-6-all trans-decaprenyl-2-methoxy-1,4-benzoquinol + SAM → 6-methoxy-3-methyl-2-all-trans-decaprenyl-1,4-benzoquinol + H+ + SAH in the mitochondria. MAR06908 (EC 2.1.1.201), encoded by COQ5.
- 6-methoxy-3-methyl-2-all-trans-decaprenyl-1,4-benzoquinol + H+ + NADPH + O2 → 3-demethylubiquinol-10 + H2O + NADP+ in the mitochondria. MAR06909 (EC 1.14.-.-), encoded by COQ7.
- 3-demethylubiquinol-10 + SAM → H+ + SAH + ubiquinol in the mitochondria. MAR06910 (EC 2.1.1.64), encoded by COQ3. MetaNetX MNXR122729.